Vitamin B2 metabolism in Gemella sanguinis ATCC700632
Subsystem of AGORA 1.03 Gemella sanguinis ATCC700632, a genome-scale metabolic model of Gemella sanguinis ATCC700632. It holds 6 reactions and 7 genes.

- 4 Fe2+ + 4 H+ + O2 => 4 Fe3+ + 2 H2O in the cytosol. Ferroxidase (EC 1.16.3.1), encoded by g.241224.CDS.1624.
- H+ + NADH + Riboflavin => NAD+ + Reduced riboflavin in the cytosol. flavin reductase (NAD) (EC 1.5.1.36, 1.5.1.41), encoded by g.241224.CDS.72.
- ATP + GTP => AMP + Guanosine 3-diphosphate 5-triphosphate + H+ in the cytosol. GTP diphosphokinase (EC 2.7.6.5), encoded by g.241224.CDS.560 or g.241224.CDS.1583.
- H2O + NMN => phosphate + N-Ribosylnicotinamide in the cytosol. 5-Nucleotidase (dTMP) (EC 3.1.3.35, 3.1.3.5, 3.1.3.89), encoded by g.241224.CDS.1178 or g.241224.CDS.176.
- ATP + Riboflavin => ADP + FMN + H+ in the cytosol. Riboflavin Kinase (EC 2.7.1.26), encoded by g.241224.CDS.441 and g.241224.CDS.441.
- ATP + FMN + H+ => FAD + Diphosphate in the cytosol. FMN Adenylyltransferase (EC 2.7.7.2), encoded by g.241224.CDS.441 and g.241224.CDS.441.